Cardiolipin Biosynthesis CL(22:5(7Z,10Z,13Z,16Z,19Z)/18:2(9Z,12Z)/20:3(11Z,14Z,17Z)/20:4(5Z,8Z,11Z,14Z)) (SMP0325550)

Organism: Mus musculus
Category: Metabolite Pathway / Metabolic

Summary
Cardiolipin (CL) is an important component of the inner mitochondrial membrane where it constitutes about 20% of the total lipid composition. It is essential for the optimal function of numerous enzymes that are involved in mitochondrial energy metabolism (Wikipedia). Cardiolipin biosynthesis occurs mainly in the mitochondria, but there also exists an alternative synthesis route for CDP-diacylglycerol that takes place in the endoplasmic reticulum. This second route may supplement this pathway. All membrane-localized enzymes are coloured dark green in the image. First, dihydroxyacetone phosphate (or glycerone phosphate) from glycolysis is used by the cytosolic enzyme glycerol-3-phosphate dehydrogenase [NAD(+)] to synthesize sn-glycerol 3-phosphate. Second, the mitochondrial outer membrane enzyme glycerol-3-phosphate acyltransferase esterifies an acyl-group to the sn-1 position of sn-glycerol 3-phosphate to form 1-acyl-sn-glycerol 3-phosphate (lysophosphatidic acid or LPA). Third, the enzyme 1-acyl-sn-glycerol-3-phosphate acyltransferase converts LPA into phosphatidic acid (PA or 1,2-diacyl-sn-glycerol 3-phosphate) by esterifying an acyl-group to the sn-2 position of the glycerol backbone. PA is then transferred to the inner mitochondrial membrane to continue cardiolipin synthesis. Fourth, magnesium-dependent phosphatidate cytidylyltransferase catalyzes the conversion of PA into CDP-diacylglycerol. Fifth, CDP-diacylglycerol--glycerol-3-phosphate 3-phosphatidyltransferase synthesizes phosphatidylglycerophosphate (PGP). Sixth, phosphatidylglycerophosphatase and protein-tyrosine phosphatase dephosphorylates PGP to form phosphatidylglycerol (PG). Last, cardiolipin synthase catalyzes the synthesis of cardiolipin by transferring a phosphatidyl group from a second CDP-diacylglycerol to PG. It requires a divalent metal cation cofactor.

Reactions among these elements
1. Dihydroxyacetone phosphate + NADH => Glycerol 3-phosphate + NAD; catalysed by Glycerol-3-phosphate dehydrogenase [NAD(+)], cytoplasmic (Gpd1)
2. Clupanodonoyl-CoA + Glycerol 3-phosphate => Coenzyme A + LysoPA(22:5(7Z,10Z,13Z,16Z,19Z)/0:0); catalysed by Glycerol-3-phosphate acyltransferase (Gpam)
3. LysoPA(22:5(7Z,10Z,13Z,16Z,19Z)/0:0) + Linoleoyl-CoA => PA(22:5(7Z,10Z,13Z,16Z,19Z)/18:2(9Z,12Z)) + Coenzyme A; catalysed by 1-Acyl-sn-glycerol-3-phosphate acyltransferase epsilon (Agpat5)
4. Cytidine triphosphate + PA(22:5(7Z,10Z,13Z,16Z,19Z)/18:2(9Z,12Z)) => Pyrophosphate + CDP-DG(22:5(7Z,10Z,13Z,16Z,19Z)/18:2(9Z,12Z)); catalysed by Phosphatidate cytidylyltransferase 2 (Cds2)
5. CDP-DG(22:5(7Z,10Z,13Z,16Z,19Z)/18:2(9Z,12Z)) + Glycerol 3-phosphate => PGP(22:5(7Z,10Z,13Z,16Z,19Z)/18:2(9Z,12Z)) + Cytidine monophosphate; catalysed by CDP-diacylglycerol--glycerol-3-phosphate 3-phosphatidyltransferase, mitochondrial (Pgs1)

Proteins
Glycerol-3-phosphate dehydrogenase [NAD(+)], cytoplasmic (Gpd1, P13707); Glycerol-3-phosphate dehydrogenase [NAD(+)], cytoplasmic (Gpd1, Q5DTS5); 1-Acyl-sn-glycerol-3-phosphate acyltransferase epsilon (Agpat5, Q9D1E8); 1-acyl-sn-glycerol-3-phosphate acyltransferase epsilon (Agpat5, Q8CGN6); Phosphatidate cytidylyltransferase 2 (Cds2, Q99L43); Phosphatidate cytidylyltransferase 2 (Cds2, Q6NSU1); CDP-diacylglycerol--glycerol-3-phosphate 3-phosphatidyltransferase, mitochondrial (Pgs1, Q8BHF7); CDP-diacylglycerol--glycerol-3-phosphate 3-phosphatidyltransferase, mitochondrial (Pgs1, Q8R4R7); Phosphatidylglycerophosphatase and protein-tyrosine phosphatase 1 (Ptpmt1, Q66GT5); Phosphatidylglycerophosphatase and protein-tyrosine phosphatase 1 (Ptpmt1, Q9D622); Glycerol-3-phosphate acyltransferase; Cardiolipin synthase

Genes in the diagram
Gpam, Crls1

Metabolites
CDP-DG(22:5(7Z,10Z,13Z,16Z,19Z)/18:2(9Z,12Z)); Clupanodonoyl-CoA; Coenzyme A; Cytidine monophosphate; Cytidine triphosphate; Dihydroxyacetone phosphate; Glycerol 3-phosphate; Hydrogen Ion; Linoleoyl-CoA; LysoPA(22:5(7Z,10Z,13Z,16Z,19Z)/0:0); NAD; NADH; PA(22:5(7Z,10Z,13Z,16Z,19Z)/18:2(9Z,12Z)); PG(16:0/16:0); PGP(22:5(7Z,10Z,13Z,16Z,19Z)/18:2(9Z,12Z)); Phosphate; Pyrophosphate; Water

References
PMID 3027100, PMID 3755721, PMID 3015943, PMID 1721057, PMID 16682971, PMID 16141072